Pathway: 2-Oxocarboxylic acid metabolism - Streptococcus pneumoniae Taiwan19F-14 (serotype 19F)
KEGG pathway snt01210
Organism: Streptococcus pneumoniae Taiwan19F-14 (serotype 19F) (Prokaryotes > Bacteria > Bacilli > Streptococcus)
Projected from a reference pathway through KEGG orthologs, so not all of it need apply to this organism.
Class: Pathway map

## Valine/isoleucine biosynthesis, pyruvate => valine / 2-oxobutanoate => isoleucine (module M00019, complete in this genome)
1) Pyruvate => (S)-2-Acetolactate. (S)-2-Acetolactate + CO2 <=> 2 Pyruvate (R00226, EC 2.2.1.6). Catalysed by acetolactate synthase I/II/III large subunit: ilvB (SPT_0481); acetolactate synthase I/III small subunit: ilvN (SPT_0482).
2) (S)-2-Acetolactate <=> 3-Hydroxy-3-methyl-2-oxobutanoic acid (R05071, EC 1.1.1.86). Catalysed by ketol-acid reductoisomerase: ilvC (SPT_0483).
3) 3-Hydroxy-3-methyl-2-oxobutanoic acid => (R)-2,3-Dihydroxy-3-methylbutanoate. (R)-2,3-Dihydroxy-3-methylbutanoate + NADP+ <=> 3-Hydroxy-3-methyl-2-oxobutanoic acid + NADPH + H+ (R04440, EC 1.1.1.86). Catalysed by ketol-acid reductoisomerase: ilvC.
  Alternative to steps 2-3: (S)-2-Acetolactate => (R)-2,3-Dihydroxy-3-methylbutanoate. (R)-2,3-Dihydroxy-3-methylbutanoate + NADP+ <=> (S)-2-Acetolactate + NADPH + H+ (R04439, EC 1.1.1.86). Catalysed by ketol-acid reductoisomerase: ilvC.
4) (R)-2,3-Dihydroxy-3-methylbutanoate => 3-Methyl-2-oxobutanoic acid. (R)-2,3-Dihydroxy-3-methylbutanoate <=> 3-Methyl-2-oxobutanoic acid + H2O (R04441, EC 4.2.1.9). Catalysed by dihydroxy-acid dehydratase: ilvD (SPT_2138).
5) 3-Methyl-2-oxobutanoic acid <=> L-Valine. L-Valine + 2-Oxoglutarate <=> 3-Methyl-2-oxobutanoic acid + L-Glutamate (R01214, EC 2.6.1.42). Catalysed by branched-chain amino acid aminotransferase: ilvE (SPT_1348).
6) New starting compound: 2-Oxobutanoate => (S)-2-Aceto-2-hydroxybutanoate. Pyruvate + 2-Oxobutanoate <=> (S)-2-Aceto-2-hydroxybutanoate + CO2 (R08648, EC 2.2.1.6). Catalysed by acetolactate synthase I/II/III large subunit: ilvB; acetolactate synthase I/III small subunit: ilvN.
7) (S)-2-Aceto-2-hydroxybutanoate <=> (R)-3-Hydroxy-3-methyl-2-oxopentanoate (R05069, EC 1.1.1.86). Catalysed by ketol-acid reductoisomerase: ilvC.
8) (R)-3-Hydroxy-3-methyl-2-oxopentanoate => (R)-2,3-Dihydroxy-3-methylpentanoate. (R)-2,3-Dihydroxy-3-methylpentanoate + NADP+ <=> (R)-3-Hydroxy-3-methyl-2-oxopentanoate + NADPH + H+ (R05068, EC 1.1.1.86). Catalysed by ketol-acid reductoisomerase: ilvC.
9) (R)-2,3-Dihydroxy-3-methylpentanoate => (S)-3-Methyl-2-oxopentanoic acid. (R)-2,3-Dihydroxy-3-methylpentanoate <=> (S)-3-Methyl-2-oxopentanoic acid + H2O (R05070, EC 4.2.1.9). Catalysed by dihydroxy-acid dehydratase: ilvD.
10) (S)-3-Methyl-2-oxopentanoic acid <=> L-Isoleucine. L-Isoleucine + 2-Oxoglutarate <=> (S)-3-Methyl-2-oxopentanoic acid + L-Glutamate (R02199, EC 2.6.1.42). Catalysed by branched-chain amino acid aminotransferase: ilvE.

## Further reactions
  (R)-2-Methylmalate => 2-Methylmaleate. (R)-2-Methylmalate <=> 2-Methylmaleate + H2O (R03896, EC 4.2.1.35). Catalysed by 3-isopropylmalate/(R)-2-methylmalate dehydratase small subunit: SPT_0973.
  2-Methylmaleate => D-erythro-3-Methylmalate. 2-Methylmaleate + H2O <=> D-erythro-3-Methylmalate (R03898, EC 4.2.1.35). Catalysed by 3-isopropylmalate/(R)-2-methylmalate dehydratase small subunit: SPT_0973.
  D-erythro-3-Methylmalate => 2-Oxobutanoate. 2-Oxobutanoate + CO2 + NADH + H+ <=> D-erythro-3-Methylmalate + NAD+ (R00994, EC 1.1.1.85). Catalysed by 3-isopropylmalate dehydrogenase: leuB (SPT_0971).
  alpha-Isopropylmalate => 2-Isopropylmaleate. alpha-Isopropylmalate <=> 2-Isopropylmaleate + H2O (R03968, EC 4.2.1.33). Catalysed by 3-isopropylmalate/(R)-2-methylmalate dehydratase small subunit: SPT_0973.
  2-Isopropylmaleate => (2R,3S)-3-Isopropylmalate. (2R,3S)-3-Isopropylmalate <=> 2-Isopropylmaleate + H2O (R04001, EC 4.2.1.33). Catalysed by 3-isopropylmalate/(R)-2-methylmalate dehydratase small subunit: SPT_0973.
  (2R,3S)-3-Isopropylmalate => (2S)-2-Isopropyl-3-oxosuccinate. (2R,3S)-3-Isopropylmalate + NAD+ <=> (2S)-2-Isopropyl-3-oxosuccinate + NADH + H+ (R04426, EC 1.1.1.85). Catalysed by 3-isopropylmalate dehydrogenase: leuB.
  L-Aspartate => 4-Phospho-L-aspartate. ATP + L-Aspartate <=> ADP + 4-Phospho-L-aspartate (R00480, EC 2.7.2.4). Catalysed by aspartate kinase: SPT_0450.
  4-Phospho-L-aspartate => L-Aspartate 4-semialdehyde. L-Aspartate 4-semialdehyde + Orthophosphate + NADP+ <=> 4-Phospho-L-aspartate + NADPH + H+ (R02291, EC 1.2.1.11). Catalysed by aspartate-semialdehyde dehydrogenase: asd (SPT_1067).
  2-Oxoglutarate <=> L-Glutamate. L-Alanine + 2-Oxoglutarate <=> Pyruvate + L-Glutamate (R00258, EC 2.6.1.2). Catalysed by alanine-synthesizing transaminase: SPT_1974.
  2-Oxoglutarate => Succinyl-CoA. 2-Oxoglutarate + CoA + NAD+ <=> Succinyl-CoA + CO2 + NADH + H+ (R08549, EC 1.2.1.105). Catalysed by dihydrolipoyl dehydrogenase: lpdA (SPT_1187).
  2-Oxoadipate => Glutaryl-CoA. 2-Oxoadipate + CoA + NAD+ <=> Glutaryl-CoA + CO2 + NADH + H+ (R01933, EC 1.2.1.-). Catalysed by dihydrolipoyl dehydrogenase: lpdA.
  Pyruvate => Acetyl-CoA. Pyruvate + CoA + NAD+ <=> Acetyl-CoA + CO2 + NADH + H+ (R00209, EC 1.2.1.104). Catalysed by pyruvate dehydrogenase E1 component subunit alpha: SPT_1190; pyruvate dehydrogenase E1 component subunit beta: SPT_1189; dihydrolipoyl dehydrogenase: lpdA; pyruvate dehydrogenase E2 component (dihydrolipoyllysine-residue acetyltransferase): SPT_1188.
  (S)-2-Acetolactate => (R)-Acetoin. (S)-2-Acetolactate <=> (R)-Acetoin + CO2 (R02948, EC 4.1.1.5). Catalysed by acetolactate decarboxylase: SPT_0882.
  3-Methyl-2-oxobutanoic acid => 2-Methylpropanoyl-CoA. 3-Methyl-2-oxobutanoic acid + CoA + NAD+ <=> 2-Methylpropanoyl-CoA + CO2 + NADH + H+ (R01210, EC 1.2.1.25). Catalysed by dihydrolipoyl dehydrogenase: lpdA.
  2-Oxobutanoate <=> (S)-2-Aminobutanoate. (S)-2-Aminobutanoate + 2-Oxoglutarate <=> 2-Oxobutanoate + L-Glutamate (R10991, EC 2.6.1.42). Catalysed by branched-chain amino acid aminotransferase: ilvE.
  (S)-3-Methyl-2-oxopentanoic acid => (S)-2-Methylbutanoyl-CoA. (S)-3-Methyl-2-oxopentanoic acid + CoA + NAD+ <=> (S)-2-Methylbutanoyl-CoA + CO2 + NADH + H+ (R03171, EC 1.2.1.25). Catalysed by dihydrolipoyl dehydrogenase: lpdA.
  alpha-Isopropylmalate => (2R,3S)-3-Isopropylmalate. (2R,3S)-3-Isopropylmalate <=> alpha-Isopropylmalate (R10170, EC 4.2.1.33). Catalysed by 3-isopropylmalate/(R)-2-methylmalate dehydratase small subunit: SPT_0973.
  (2R,3S)-3-Isopropylmalate => 4-Methyl-2-oxopentanoate. (2R,3S)-3-Isopropylmalate + NAD+ <=> 4-Methyl-2-oxopentanoate + CO2 + NADH + H+ (R10052, EC 1.1.1.85). Catalysed by 3-isopropylmalate dehydrogenase: leuB.
  4-Methyl-2-oxopentanoate <=> L-Leucine. L-Leucine + 2-Oxoglutarate <=> 4-Methyl-2-oxopentanoate + L-Glutamate (R01090, EC 2.6.1.42). Catalysed by branched-chain amino acid aminotransferase: ilvE.
  4-Methyl-2-oxopentanoate => 3-Methylbutanoyl-CoA. 4-Methyl-2-oxopentanoate + CoA + NAD+ <=> 3-Methylbutanoyl-CoA + CO2 + NADH + H+ (R01651, EC 1.2.1.25). Catalysed by dihydrolipoyl dehydrogenase: lpdA.
  Links 2-Oxo-5-methylthiopentanoic acid and Homomethionine. 2-Oxo-5-methylthiopentanoic acid + L-Amino acid <=> Homomethionine + 2-Oxo acid (R08622, EC 2.6.1.-). Catalysed by branched-chain amino acid aminotransferase: ilvE.
  Links 2-Oxo-6-methylthiohexanoic acid and Dihomomethionine. 2-Oxo-6-methylthiohexanoic acid + L-Amino acid <=> Dihomomethionine + 2-Oxo acid (R08626, EC 2.6.1.-). Catalysed by branched-chain amino acid aminotransferase: ilvE.

## Modules complete in this genome
  Valine/isoleucine biosynthesis, pyruvate => valine / 2-oxobutanoate => isoleucine (M00019)
  Pyruvate oxidation, pyruvate => acetyl-CoA (M00307)
